One subsystem of NT5048 (franciscozorrilla/melanie_screen_GEMs), a genome-scale metabolic model of an organism or community that the file does not name: 36 reactions and 24 genes.
The model file names no subsystems; reactions are grouped by the subsystem or pathway that their identifiers have in BiGG, VMH, KEGG or MetaCyc, so a group may be only a fragment of its pathway.

1. Calcium / sodium antiporter (1:1)
   Calcium [cytosol] + Sodium [periplasm] <-> Sodium [cytosol] + Calcium [periplasm]
   Genes: NZ_CP070062_1_1652

2. Mercury (Hg+2) ABC transporter (periplasm)
   ATP [cytosol] + H2O [cytosol] + Hg2+ [cytosol] -> ADP [cytosol] + H+ [cytosol] + Phosphate [cytosol] + Hg2+ [periplasm]
   Genes: NZ_CP070062_1_1136

3. Mercury (Hg+2) transport out via proton antiport (periplasm)
   Hg2+ [cytosol] + H+ [periplasm] -> H+ [cytosol] + Hg2+ [periplasm]
   Genes: NZ_CP070062_1_1722

4. Potassium transport in via proton symport (periplasm)
   H+ [periplasm] + Potassium [periplasm] -> H+ [cytosol] + Potassium [cytosol]
   Genes: NZ_CP070062_1_15 or NZ_CP070062_1_2909

5. Magnesium (Mg+2) ABC transporter (ubtake, periplasm), EC 3.6.3.2
   ATP [cytosol] + H2O [cytosol] + Magnesium [periplasm] -> ADP [cytosol] + H+ [cytosol] + Magnesium [cytosol] + Phosphate [cytosol]
   Genes: NZ_CP070062_1_2043

6. Nitrious oxide transport (diffusion)
   Nitrous oxide [periplasm] <-> Nitrous oxide [cytosol]
   Genes: none (spontaneous)

7. Ammonia reversible transport (periplasm)
   Ammonium [periplasm] <-> Ammonium [cytosol]
   Genes: none (spontaneous)

8. O2 transport via diffusion (periplasm)
   O2 [periplasm] <-> O2 [cytosol]
   Genes: none (spontaneous)

9. Phosphate transport via ABC system (uptake, periplasm), EC 3.6.3.27
   ATP [cytosol] + H2O [cytosol] + Phosphate [periplasm] -> ADP [cytosol] + H+ [cytosol] + 2 Phosphate [cytosol]
   Genes: NZ_CP070062_1_1104 or NZ_CP070062_1_1205

10. Sulfate transport in via proton symport (periplasm to cytoplasm)
   H+ [periplasm] + Sulfate [periplasm] -> H+ [cytosol] + Sulfate [cytosol]
   Genes: NZ_CP070062_1_2806

11. Sulfate transport via ABC system (periplasm), EC 3.6.3.25
   ATP [cytosol] + H2O [cytosol] + Sulfate [periplasm] -> ADP [cytosol] + H+ [cytosol] + Phosphate [cytosol] + Sulfate [cytosol]
   Genes: NZ_CP070062_1_2945 or (NZ_CP070062_1_2048 and NZ_CP070062_1_2943)

12. Thiosulfate transport via ABC system (periplasm), EC 3.6.3.25
   ATP [cytosol] + H2O [cytosol] + Thiosulfate [periplasm] -> ADP [cytosol] + H+ [cytosol] + Phosphate [cytosol] + Thiosulfate [cytosol]
   Genes: NZ_CP070062_1_2945 or (NZ_CP070062_1_2048 and NZ_CP070062_1_2943)

13. Cadmium (Cd+2) ABC transporter (periplasm), EC 3.6.3.46
   ATP [cytosol] + Cadmium [cytosol] + H2O [cytosol] -> ADP [cytosol] + H+ [cytosol] + Phosphate [cytosol] + Cadmium [periplasm]
   Genes: NZ_CP070062_1_1136

14. Cadmium (+2) transport in via permease (no H+)
   Cadmium [periplasm] -> Cadmium [cytosol]
   Genes: NZ_CP070062_1_2381

15. Cadmium (Cd+2) transport out via proton antiport (periplasm)
   Cadmium [cytosol] + H+ [periplasm] -> H+ [cytosol] + Cadmium [periplasm]
   Genes: NZ_CP070062_1_1722

16. Cobalt (Co+2) ABC transporter (periplasm)
   ATP [cytosol] + Co2+ [cytosol] + H2O [cytosol] -> ADP [cytosol] + H+ [cytosol] + Phosphate [cytosol] + Co2+ [periplasm]
   Genes: NZ_CP070062_1_1136

17. Cobalt II transport via ABC system periplasm I
   ATP [cytosol] + H2O [cytosol] + Co2+ [periplasm] -> ADP [cytosol] + Co2+ [cytosol] + H+ [cytosol] + Phosphate [cytosol]
   Genes: NZ_CP070062_1_3051 or NZ_CP070062_1_802

18. Cobalt (Co+2) transport out via proton antiport (periplasm)
   Co2+ [cytosol] + H+ [periplasm] -> H+ [cytosol] + Co2+ [periplasm]
   Genes: NZ_CP070062_1_1722

19. Cobalt transport in via permease (no H+)
   Co2+ [periplasm] -> Co2+ [cytosol]
   Genes: NZ_CP070062_1_2381

20. Copper (Cu+2) ABC transporter (periplasm), EC 3.6.3.4
   ATP [cytosol] + Cu2+ [cytosol] + H2O [cytosol] -> ADP [cytosol] + H+ [cytosol] + Phosphate [cytosol] + Cu2+ [periplasm]
   Genes: NZ_CP070062_1_1136

21. Copper transport in via permease (no H+)
   Cu2+ [periplasm] -> Cu2+ [cytosol]
   Genes: NZ_CP070062_1_2381

22. Iron (II) transport via ABC system (periplasm)
   ATP [cytosol] + H2O [cytosol] + Fe2+ [periplasm] -> ADP [cytosol] + Fe2+ [cytosol] + H+ [cytosol] + Phosphate [cytosol]
   Genes: NZ_CP070062_1_2607

23. Iron (Fe+2) transport out via proton antiport (periplasm)
   Fe2+ [cytosol] + H+ [periplasm] -> H+ [cytosol] + Fe2+ [periplasm]
   Genes: NZ_CP070062_1_1722

24. Iron (+2) transport in via permease (no H+)
   Fe2+ [periplasm] -> Fe2+ [cytosol]
   Genes: NZ_CP070062_1_2381

25. Ferroxidase, EC 1.16.3.1
   4 Fe2+ + 4 H+ + O2 -> 4 Fe3+ + 2 H2O  (periplasm)

26. Iron (III) transport via ABC system (periplasm to cytoplasm), EC 3.6.3.30
   ATP [cytosol] + H2O [cytosol] + Fe3+ [periplasm] -> ADP [cytosol] + Fe3+ [cytosol] + H+ [cytosol] + Phosphate [cytosol]
   Genes: NZ_CP070062_1_1591

27. Manganese (Mn+2) transport out via proton antiport (periplasm)
   Mn2+ [cytosol] + H+ [periplasm] -> H+ [cytosol] + Mn2+ [periplasm]
   Genes: NZ_CP070062_1_1722

28. Manganese transport in via permease (no H+)
   Mn2+ [periplasm] -> Mn2+ [cytosol]
   Genes: NZ_CP070062_1_2381

29. Manganese Mn2 transport via ABC system periplasm, EC 3.6.3.35
   ATP [cytosol] + H2O [cytosol] + Mn2+ [periplasm] -> ADP [cytosol] + H+ [cytosol] + Mn2+ [cytosol] + Phosphate [cytosol]
   Genes: NZ_CP070062_1_908 or (NZ_CP070062_1_145 and NZ_CP070062_1_920)

30. Nickle (Ni+2) ABC transporter (periplasm), EC 3.6.3.24
   ATP [cytosol] + H2O [cytosol] + Nickel [cytosol] -> ADP [cytosol] + H+ [cytosol] + Phosphate [cytosol] + Nickel [periplasm]
   Genes: NZ_CP070062_1_1136

31. Nickel transport via ABC system (uptake, periplasm), EC 3.6.3.24
   ATP [cytosol] + H2O [cytosol] + Nickel [periplasm] -> ADP [cytosol] + H+ [cytosol] + Nickel [cytosol] + Phosphate [cytosol]
   Genes: NZ_CP070062_1_298 or NZ_CP070062_1_299 or NZ_CP070062_1_3051 or (NZ_CP070062_1_298 and NZ_CP070062_1_299)

32. Nickle (Ni+2) transport out via proton antiport (periplasm)
   Nickel [cytosol] + H+ [periplasm] -> H+ [cytosol] + Nickel [periplasm]
   Genes: NZ_CP070062_1_1722

33. Zinc (Zn+2) ABC transporter, efflux (periplasm), EC 3.6.3.5
   ATP [cytosol] + H2O [cytosol] + Zinc [cytosol] -> ADP [cytosol] + H+ [cytosol] + Phosphate [cytosol] + Zinc [periplasm]
   Genes: NZ_CP070062_1_1136 or NZ_CP070062_1_462

34. Zinc transport in via permease (no H+)
   Zinc [periplasm] -> Zinc [cytosol]
   Genes: NZ_CP070062_1_2381

35. Zinc (Zn+2) transport out via proton antiport (periplasm)
   Zinc [cytosol] + H+ [periplasm] -> H+ [cytosol] + Zinc [periplasm]
   Genes: NZ_CP070062_1_1722

36. Zinc (Zn+2) transport via ABC system (periplasm), EC 3.6.3.5
   ATP [cytosol] + H2O [cytosol] + Zinc [periplasm] -> ADP [cytosol] + H+ [cytosol] + Phosphate [cytosol] + Zinc [cytosol]
   Genes: NZ_CP070062_1_1155 or NZ_CP070062_1_145 or NZ_CP070062_1_3051 or (NZ_CP070062_1_145 and NZ_CP070062_1_920)

Genes: NZ_CP070062_1_1652, NZ_CP070062_1_1136, NZ_CP070062_1_1722, NZ_CP070062_1_2381, NZ_CP070062_1_3051, NZ_CP070062_1_802, NZ_CP070062_1_2607, NZ_CP070062_1_1591, NZ_CP070062_1_15, NZ_CP070062_1_2909, NZ_CP070062_1_2043, NZ_CP070062_1_908, NZ_CP070062_1_145, NZ_CP070062_1_920, NZ_CP070062_1_298, NZ_CP070062_1_299, NZ_CP070062_1_1104, NZ_CP070062_1_1205, NZ_CP070062_1_2806, NZ_CP070062_1_2945, NZ_CP070062_1_2048, NZ_CP070062_1_2943, NZ_CP070062_1_462, NZ_CP070062_1_1155

Subsystem: Inorganic Ion Transport and Metabolism